One subsystem of AGORA2 Staphylococcus aureus M0312, a genome-scale metabolic model of Staphylococcus aureus M0312, version 2.01: 21 reactions and 21 genes.

reaction | equation | compartment | EC | gene rule | PMID
aconitase (half-reaction A, Citrate hydro-lyase) | Citrate ⇌ cis-Aconitate + H2O | cytosol | 4.2.1.3 | B961_RS08015 and unknown gene | -
aconitase (half-reaction B, Isocitrate hydro-lyase) | cis-Aconitate + H2O ⇌ Isocitrate | cytosol | 4.2.1.3 | unknown gene and B961_RS08015 | -
isocitrate dehydrogenase NAD irreversible | Isocitrate + NAD+ → 2-Oxoglutarate + CO2 + NADH | cytosol | - | - | -
2-oxoglutarate synthase (rev) | CO2 + Reduced ferredoxin + Succinyl-CoA ⇌ 2-Oxoglutarate + CoA + Oxidized ferredoxin + H+ | cytosol | 1.2.7.3 | 1224928.3.805_14.peg | -
2-oxoglutarate dehydrogenase | 2-Oxoglutarate + H+ + Thiamine diphosphate → 3-Carboxy-1-hydroxypropyl-ThPP + CO2 | cytosol | 1.2.4.2 | 1224928.3.950_12.peg or 1224928.3.951_11.peg | -
3-Carboxy-1-hydroxypropyl-ThPP:lipoamide | 3-Carboxy-1-hydroxypropyl-ThPP + lipoamide ⇌ S-Succinyldihydrolipoamide + Thiamine diphosphate | cytosol | 1.2.4.2 | 1224928.3.950_12.peg or 1224928.3.951_11.peg | -
Isocitrate Dehydrogenase (NADP) | Isocitrate + NADP+ → 2-Oxoglutarate + CO2 + NADPH | cytosol | 1.1.1.42 | 1224928.3.1280_7.peg | -
Oxaloacetate synthase, reversible | Citrate + CoA + H+ ⇌ Acetyl-CoA + H2O + Oxaloacetate | cytosol | 2.3.3.1, 2.3.3.3, 4.1.3.7 | 1224928.3.1281.peg | -
Malate Dehydrogenase | L-malate + NAD+ ⇌ H+ + NADH + Oxaloacetate | cytosol | 1.1.1.299, 1.1.1.37 | 1224928.3.2190_38.peg or 1224928.3.2515_38.peg | -
phosphoenolpyruvate carboxykinase | ATP + Oxaloacetate → ADP + CO2 + Phosphoenolpyruvate | cytosol | 4.1.1.49 | 1224928.3.1377_20.peg | -
succinate dehyrdogenase | FADH2 + Ubiquinone-8 ⇌ FAD + Ubiquinol-8 | cytosol | 1.3.99.1 | (B961_RS06805 and B961_RS06810) or B961_RS06800 | -
fumarate reductase | Fumarate + Ubiquinol-8 → Ubiquinone-8 + Succinate | cytosol | 1.3.99.1 | - | -
succinate dehydrogenase | FAD + Succinate ⇌ FADH2 + Fumarate | cytosol | 1.3.5.2 | B961_RS06810 and B961_RS06805 and B961_RS06800 | -
Fumarase | Fumarate + H2O ⇌ L-malate | cytosol | 4.2.1.2 | 1224928.3.1438_36.peg | -
(S)-Malate:FAD oxidoreductase, irreversible | FAD + L-malate → FADH2 + Oxaloacetate | cytosol | - | B961_RS13915 or B961_RS15255 | -
Malate dehydrogenase (ubiquinone 8 as acceptor) | L-malate + Ubiquinone-8 → Oxaloacetate + Ubiquinol-8 | cytosol | 1.1.5.4 | 1224928.3.1954_40.peg | -
Malate dehydrogenase (menaquinone 8 as acceptor) | L-malate + Menaquinone 8 → Menaquinol 8 + Oxaloacetate | cytosol | 1.1.5.4 | 1224928.3.1954_40.peg | -
succinate dehydrogenase (irreversible) | Ubiquinone-8 + Succinate → Fumarate + Ubiquinol-8 | cytosol | 1.3.5.2 | 1224928.3.657_32.peg or 1224928.3.658_27.peg or 1224928.3.659_28.peg | -
succinate dehydrogenase (irreversible) (menaquinone8) | Menaquinone 8 + Succinate → Fumarate + Menaquinol 8 | cytosol | - | 1224928.3.657_32.peg or 1224928.3.658_27.peg or 1224928.3.659_28.peg | -
succinyl-CoA synthetase (ADP-forming) | ATP + CoA + Succinate ⇌ ADP + phosphate + Succinyl-CoA | cytosol | 6.2.1.5 | 1224928.3.758_21.peg or 1224928.3.759_20.peg | -
succinyl-CoA:enzyme N6-(dihydrolipoyl)lysine S-succinyltransferase, irreversible | dihydrolipoamide + Succinyl-CoA → S-Succinyldihydrolipoamide + CoA | cytosol | - | 1224928.3.950_12.peg or 1224928.3.951_11.peg | -

Subsystem: Citric acid cycle